One subsystem of output (mishakula-group/BioEMMA_article), a genome-scale metabolic model of an organism or community that the file does not name: 3 reactions and 5 genes.

1. sulfoquinovose isomerase, EC 5.3.1.31
   6-deoxy-6-sulfo-D-glucopyranose <=> 6-deoxy-6-sulfo-D-fructofuranose  (cytosol)
   Genes: BJKHBEAE_03561

2. sulfofructose kinase, EC 2.7.1.184
   ATP + 6-deoxy-6-sulfo-D-fructofuranose => H+ + ADP + 6-deoxy-1-O-phosphonato-6-sulfonato-D-fructofuranose  (cytosol)
   Genes: BJKHBEAE_03558

3. sulfofructosephosphate aldolase, EC 4.1.2.57
   6-deoxy-1-O-phosphonato-6-sulfonato-D-fructofuranose => Glycerone-phosphate + 2-Hydroxy-3-oxopropane-1-sulfonate  (cytosol)
   Genes: BJKHBEAE_01940 or BJKHBEAE_02569 or BJKHBEAE_03560

Subsystem: sulfoquinovose degradation VI